dTDP-4-O-demethyl-beta-L-noviose biosynthesis in an organism or community that the file does not name
Subsystem of B_producta (DriesClose/Validation-PaRMMoSaHN), a genome-scale metabolic model of an organism or community that the file does not name. It holds 3 reactions and 3 genes.

1. dTTP:alpha-D-glucose-1-phosphate thymidylyltransferase, EC 2.7.7.24
   Glucose-1-phosphate + TTP <-> PPi + dTDPglucose  (cytosol)
   Genes: OCPOBL_05420

2. dTDPglucose 4,6-hydro-lyase, EC 4.2.1.46
   dTDPglucose -> H2O + dTDP-4-oxo-6-deoxy-D-glucose  (cytosol)
   Genes: OCPOBL_05405

3. dTDP-4-dehydro-6-deoxy-D-glucose 3,5-epimerase, EC 5.1.3.13
   dTDP-4-oxo-6-deoxy-D-glucose <-> dTDP-4-oxo-L-rhamnose  (cytosol)
   Genes: OCPOBL_01840